Chlorocyclohexane and chlorobenzene degradation - Stenotrophomonas sp. Pemsol
KEGG pathway steo00361
Organism: Stenotrophomonas sp. Pemsol (Prokaryotes > Bacteria > other Gammaproteobacteria > Stenotrophomonas)
Projected from a reference pathway through KEGG orthologs, so not all of it need apply to this organism.
Only part of this genome's gene assignments is listed here.
Class: Metabolism > Xenobiotics biodegradation and metabolism

[Reactions]
2,5-Dichloro-carboxymethylenebut-2-en-4-olide => 2,5-Dichloro-4-oxohex-2-enedioate. 2,5-Dichloro-carboxymethylenebut-2-en-4-olide + H2O <=> 2,5-Dichloro-4-oxohex-2-enedioate (R06835, EC 3.1.1.45). Catalysed by carboxymethylenebutenolidase: PEM_11735.
cis-2-Chloro-4-carboxymethylenebut-2-en-1,4-olide => 2-Chloromaleylacetate. cis-2-Chloro-4-carboxymethylenebut-2-en-1,4-olide + H2O <=> 2-Chloromaleylacetate (R05511, EC 3.1.1.45). Catalysed by carboxymethylenebutenolidase: PEM_11735.
trans-4-Carboxymethylenebut-2-en-4-olide => 2-Maleylacetate. trans-4-Carboxymethylenebut-2-en-4-olide + H2O <=> 2-Maleylacetate (R06838, EC 3.1.1.45). Catalysed by carboxymethylenebutenolidase: PEM_11735.
cis-4-Carboxymethylenebut-2-en-4-olide => 2-Maleylacetate. cis-4-Carboxymethylenebut-2-en-4-olide + H2O <=> 2-Maleylacetate (R03893, EC 3.1.1.45). Catalysed by carboxymethylenebutenolidase: PEM_11735.
Protoanemonin => cis-Acetylacrylate. Protoanemonin + H2O <=> cis-Acetylacrylate (R05510, EC 3.1.1.45). Catalysed by carboxymethylenebutenolidase: PEM_11735.
2,3,5-Trichlorodienelactone => 2,3,5-Trichloromaleylacetate. 2,3,5-Trichlorodienelactone + H2O <=> 2,3,5-Trichloromaleylacetate (R09136, EC 3.1.1.45). Catalysed by carboxymethylenebutenolidase: PEM_11735.
